2-methylcitrate cycle I in an organism or community that the file does not name
Subsystem of Leptolyngbya_sp.O-77 (paromita98/RECONSTRUCTION-OF-GENOME-SCALE-METABOLIC-MODEL), a genome-scale metabolic model of an organism or community that the file does not name. It holds 5 reactions and 3 genes.

1. Propanoate:CoA ligase (AMP-forming), EC 6.2.1.17
   ATP + CoA + Propionate => PPi + H+ + AMP + Propionyl-CoA  (cytosol)
   Genes: NZ_AP017367_1_2776860_2778722

2. propanoyl-CoA:oxaloacetate C-propanoyltransferase (thioester-hydrolysing, 1-carboxyethyl-forming), EC 2.3.3.5, 4.1.3.31
   H2O + Oxaloacetate + Propionyl-CoA => H+ + CoA + 2-Methylcitrate  (cytosol)
   Genes: NZ_AP017367_1_415757_414648

3. ATP:propanoate adenylyltransferase, EC 6.2.1.17
   ATP + Propionate => PPi + Propionyladenylate  (cytosol)
   Genes: NZ_AP017367_1_2776860_2778722

4. Propionyladenylate:CoA propionyltransferase, EC 6.2.1.17
   CoA + Propionyladenylate => H+ + AMP + Propionyl-CoA  (cytosol)
   Genes: NZ_AP017367_1_2776860_2778722

5. (2S,3R)-3-Hydroxybutane-1,2,3-tricarboxylate hydro-lyase, EC 4.2.1.99
   Methylisocitrate <=> H2O + cis-2-Methylaconitate  (cytosol)
   Genes: NZ_AP017367_1_398996_396423

Genes: NZ_AP017367_1_2776860_2778722, NZ_AP017367_1_415757_414648, NZ_AP017367_1_398996_396423